Pathway: Aminoacyl-tRNA biosynthesis - Agarivorans sp. B2Z047
KEGG pathway agq00970
Organism: Agarivorans sp. B2Z047 (Prokaryotes > Bacteria > other Gammaproteobacteria > Agarivorans)
Projected from a reference pathway through KEGG orthologs, so not all of it need apply to this organism.
Class: Genetic Information Processing > Translation

## Reactions
* L-Tyrosine => L-Tyrosyl-tRNA(Tyr). ATP + L-Tyrosine + tRNA(Tyr) <=> AMP + Diphosphate + L-Tyrosyl-tRNA(Tyr) (R02918, EC 6.1.1.1). Catalysed by tyrosyl-tRNA synthetase: tyrS (LQZ07_21235).
* L-Alanine => L-Alanyl-tRNA. ATP + L-Alanine + tRNA(Ala) <=> AMP + Diphosphate + L-Alanyl-tRNA (R03038, EC 6.1.1.7). Catalysed by alanyl-tRNA synthetase: alaS (LQZ07_17510).
* L-Arginine => L-Arginyl-tRNA(Arg). ATP + L-Arginine + tRNA(Arg) <=> AMP + Diphosphate + L-Arginyl-tRNA(Arg) (R03646, EC 6.1.1.19). Catalysed by arginyl-tRNA synthetase: argS (LQZ07_01920).
* L-Asparagine => L-Asparaginyl-tRNA(Asn). ATP + L-Asparagine + tRNA(Asn) <=> AMP + Diphosphate + L-Asparaginyl-tRNA(Asn) (R03648, EC 6.1.1.22). Catalysed by asparaginyl-tRNA synthetase: asnS (LQZ07_12770).
* L-Cysteine => L-Cysteinyl-tRNA(Cys). ATP + L-Cysteine + tRNA(Cys) <=> AMP + Diphosphate + L-Cysteinyl-tRNA(Cys) (R03650, EC 6.1.1.16). Catalysed by cysteinyl-tRNA synthetase: cysS (LQZ07_10060).
* L-Glutamine => Glutaminyl-tRNA. ATP + L-Glutamine + tRNA(Gln) <=> AMP + Diphosphate + Glutaminyl-tRNA (R03652, EC 6.1.1.18). Catalysed by glutaminyl-tRNA synthetase: glnS (LQZ07_11880).
* Glycine => Glycyl-tRNA(Gly). ATP + Glycine + tRNA(Gly) <=> AMP + Diphosphate + Glycyl-tRNA(Gly) (R03654, EC 6.1.1.14). Catalysed by glycyl-tRNA synthetase alpha chain: glyQ (LQZ07_00050); glycyl-tRNA synthetase beta chain: glyS (LQZ07_00045).
* L-Histidine => L-Histidyl-tRNA(His). ATP + L-Histidine + tRNA(His) <=> AMP + Diphosphate + L-Histidyl-tRNA(His) (R03655, EC 6.1.1.21). Catalysed by histidyl-tRNA synthetase: hisS (LQZ07_09640).
* L-Isoleucine => L-Isoleucyl-tRNA(Ile). ATP + L-Isoleucine + tRNA(Ile) <=> AMP + Diphosphate + L-Isoleucyl-tRNA(Ile) (R03656, EC 6.1.1.5). Catalysed by isoleucyl-tRNA synthetase: ileS (LQZ07_19835).
* L-Leucine => L-Leucyl-tRNA. ATP + L-Leucine + tRNA(Leu) <=> AMP + Diphosphate + L-Leucyl-tRNA (R03657, EC 6.1.1.4). Catalysed by leucyl-tRNA synthetase: leuS (LQZ07_17085).
* L-Lysine => L-Lysyl-tRNA. ATP + L-Lysine + tRNA(Lys) <=> AMP + Diphosphate + L-Lysyl-tRNA (R03658, EC 6.1.1.6). Catalysed by lysyl-tRNA synthetase, class II: lysS (LQZ07_06885).
* L-Methionine => L-Methionyl-tRNA. ATP + L-Methionine + tRNA(Met) <=> AMP + Diphosphate + L-Methionyl-tRNA (R03659, EC 6.1.1.10). Catalysed by methionyl-tRNA synthetase: metG (LQZ07_14025).
* L-Methionyl-tRNA + 10-Formyltetrahydrofolate <=> Tetrahydrofolate + N-Formylmethionyl-tRNA (R03940, EC 2.1.2.9). Catalysed by methionyl-tRNA formyltransferase: fmt (LQZ07_00995).
* L-Phenylalanine => L-Phenylalanyl-tRNA(Phe). ATP + L-Phenylalanine + tRNA(Phe) <=> AMP + Diphosphate + L-Phenylalanyl-tRNA(Phe) (R03660, EC 6.1.1.20). Catalysed by phenylalanyl-tRNA synthetase alpha chain: pheS (LQZ07_13410); phenylalanyl-tRNA synthetase beta chain: pheT (LQZ07_13405).
* L-Proline => L-Prolyl-tRNA(Pro). ATP + L-Proline + tRNA(Pro) <=> AMP + Diphosphate + L-Prolyl-tRNA(Pro) (R03661, EC 6.1.1.15). Catalysed by prolyl-tRNA synthetase: LQZ07_09910.
* L-Serine => L-Seryl-tRNA(Ser). ATP + L-Serine + tRNA(Ser) <=> AMP + Diphosphate + L-Seryl-tRNA(Ser) (R03662, EC 6.1.1.11). Catalysed by seryl-tRNA synthetase: serS (LQZ07_12065).
* L-Threonine => L-Threonyl-tRNA(Thr). ATP + L-Threonine + tRNA(Thr) <=> AMP + Diphosphate + L-Threonyl-tRNA(Thr) (R03663, EC 6.1.1.3). Catalysed by threonyl-tRNA synthetase: thrS (LQZ07_13430).
* L-Tryptophan => L-Tryptophanyl-tRNA(Trp). ATP + L-Tryptophan + tRNA(Trp) <=> AMP + Diphosphate + L-Tryptophanyl-tRNA(Trp) (R03664, EC 6.1.1.2). Catalysed by tryptophanyl-tRNA synthetase: trpS (LQZ07_03970).
* L-Valine => L-Valyl-tRNA(Val). ATP + L-Valine + tRNA(Val) <=> AMP + Diphosphate + L-Valyl-tRNA(Val) (R03665, EC 6.1.1.9). Catalysed by valyl-tRNA synthetase: LQZ07_20705.
* L-Aspartate => L-Aspartyl-tRNA(Asp). tRNA(Asp) + L-Aspartate + ATP <=> L-Aspartyl-tRNA(Asp) + Diphosphate + AMP (R05577, EC 6.1.1.12). Catalysed by aspartyl-tRNA synthetase: aspS (LQZ07_15405).
* L-Glutamate => L-Glutamyl-tRNA(Glu). tRNA(Glu) + L-Glutamate + ATP <=> L-Glutamyl-tRNA(Glu) + Diphosphate + AMP (R05578, EC 6.1.1.17). Catalysed by glutamyl-tRNA synthetase: gltX (LQZ07_08500).
* L-Serine => L-Seryl-tRNA(Sec). ATP + L-Serine + tRNA(Sec) <=> AMP + Diphosphate + L-Seryl-tRNA(Sec) (R08218, EC 6.1.1.11). Catalysed by seryl-tRNA synthetase: serS.

## Other genes on the map
* LQZ07_00130: tRNA-Ala [K14218]
* LQZ07_08515: tRNA-Ala [K14218]
* LQZ07_01415: tRNA-Arg [K14219]
* LQZ07_17460: tRNA-Arg [K14219]
* LQZ07_08140: tRNA-Asp [K14221]
* LQZ07_04070: tRNA-Glu [K14224]
* LQZ07_12120: tRNA-Gly [K14225]
* LQZ07_03795: tRNA-Gly [K14225]
* LQZ07_01420: tRNA-His [K14226]
* LQZ07_00125: tRNA-Ile [K14227]
* LQZ07_08030: tRNA-Leu [K14228]
* LQZ07_12130: tRNA-Leu [K14228]
* LQZ07_08035: tRNA-Met [K14230]
* LQZ07_13005: tRNA-Met [K14230]
* LQZ07_17010: tRNA-Met [K14230]
* LQZ07_20875: tRNA-Ile [K14230]
* LQZ07_18730: tRNA-Phe [K14231]
* LQZ07_01425: tRNA-Pro [K14232]
* LQZ07_17470: tRNA-Ser [K14233]
* LQZ07_03800: tRNA-Thr [K14234]
* LQZ07_23210: tRNA-Thr [K14234]
* LQZ07_13455: tRNA-Val [K14237]
